# Cardiolipin Biosynthesis CL(12:0/18:2(9Z,11Z)/21:0/i-22:0) (SMP0191289)

Organism: Homo sapiens
Category: Metabolite Pathway / Metabolic

## Description
Cardiolipin (CL) is an important component of the inner mitochondrial membrane where it constitutes about 20% of the total lipid composition. It is essential for the optimal function of numerous enzymes that are involved in mitochondrial energy metabolism (Wikipedia). Cardiolipin biosynthesis occurs mainly in the mitochondria, but there also exists an alternative synthesis route for CDP-diacylglycerol that takes place in the endoplasmic reticulum. This second route may supplement this pathway. All membrane-localized enzymes are coloured dark green in the image. First, dihydroxyacetone phosphate (or glycerone phosphate) from glycolysis is used by the cytosolic enzyme glycerol-3-phosphate dehydrogenase [NAD(+)] to synthesize sn-glycerol 3-phosphate. Second, the mitochondrial outer membrane enzyme glycerol-3-phosphate acyltransferase esterifies an acyl-group to the sn-1 position of sn-glycerol 3-phosphate to form 1-acyl-sn-glycerol 3-phosphate (lysophosphatidic acid or LPA). Third, the enzyme 1-acyl-sn-glycerol-3-phosphate acyltransferase converts LPA into phosphatidic acid (PA or 1,2-diacyl-sn-glycerol 3-phosphate) by esterifying an acyl-group to the sn-2 position of the glycerol backbone. PA is then transferred to the inner mitochondrial membrane to continue cardiolipin synthesis. Fourth, magnesium-dependent phosphatidate cytidylyltransferase catalyzes the conversion of PA into CDP-diacylglycerol. Fifth, CDP-diacylglycerol--glycerol-3-phosphate 3-phosphatidyltransferase synthesizes phosphatidylglycerophosphate (PGP). Sixth, phosphatidylglycerophosphatase and protein-tyrosine phosphatase dephosphorylates PGP to form phosphatidylglycerol (PG). Last, cardiolipin synthase catalyzes the synthesis of cardiolipin by transferring a phosphatidyl group from a second CDP-diacylglycerol to PG. It requires a divalent metal cation cofactor.

## References
PMID 16678169, PMID 21173190, PMID 22409430, PMID 18238778, PMID 16460752, PMID 24549054, PMID 7772607, PMID 14702039, PMID 17974005